Methylglyoxal Metabolism in an organism or community that the file does not name
Subsystem of iECABU_c1320 (pascalaldo/bigg_models_data), a genome-scale metabolic model of an organism or community that the file does not name. It holds 9 reactions and 8 genes.

- Aminoacetone + O2 + H2O -> Methylglyoxal + Ammonium + Hydrogen peroxide in the cytosol. Aminoacetone:oxygen oxidoreductase(deaminating)(flavin-containing) (EC 1.4.3.21, 1.4.3.4, 1.4.3.6), no gene assigned.
- Methylglyoxal + H+ + NADPH -> NADP+ + Acetol in the cytosol. aldose reductase (methylglyoxal) (EC 1.1.1, 1.1.1.-), encoded by ECABU_c34150 or ECABU_c02200 or ECABU_c20400 or ECABU_c34060.
- Methylglyoxal + H2O -> D-Lactate + H+ in the cytosol. glyoxalase III (EC 4.2.1.130), no gene assigned.
- Methylglyoxal + H+ + NADH -> D-Lactaldehyde + NAD+ in the cytosol. D-Lactaldehyde:NAD+ 1-oxidoreductase (EC 1.1.1.78, 1.1.1.79), encoded by ECABU_c44570.
- D-Lactaldehyde + H+ + NADH <-> NAD+ + (R)-Propane-1,2-diol in the cytosol. lacaldehyde reductase (R-propane-1,2-diol forming) (EC 1.1.1.77), no gene assigned.
- Methylglyoxal + H+ + NADPH -> L-Lactaldehyde + NADP+ in the cytosol. L-Lactaldehyde:NADP+ 1-oxidoreductase (EC 1.1.1.283, 1.2.1.49), no gene assigned.
- Methylglyoxal + Reduced glutathione -> (R)-S-Lactoylglutathione in the cytosol. lactoylglutathione lyase (EC 4.4.1.5), encoded by ECABU_c19040.
- (R)-S-Lactoylglutathione + H2O -> D-Lactate + Reduced glutathione + H+ in the cytosol. hydroxyacylglutathione hydrolase (EC 3.1.2.6), encoded by ECABU_c02250.
- Dihydroxyacetone phosphate -> Methylglyoxal + Phosphate in the cytosol. methylglyoxal synthase (EC 4.2.3.3), encoded by ECABU_c09950.

Genes: ECABU_c34150, ECABU_c02200, ECABU_c20400, ECABU_c34060, ECABU_c02250, ECABU_c44570, ECABU_c19040, ECABU_c09950